B_thetaiotaomicron_VPI5482 (cumbof/muODE): lipid IVA biosynthesis (Vibrio cholerae serogroup O1 El Tor)
Organism: an organism or community that the file does not name
6 reactions and 6 genes.

1. (R)-3-Hydroxytetradecanoly-[acyl-carrier-protein]:UDP-N-acetyl-glucosamine 3-O-(3-hydroxytetradecanoyl)transferase, EC 2.3.1.129
   UDP-N-acetylglucosamine + HMA → UDP-3-O-(beta-hydroxymyristoyl)-N-acetylglucosamine + ACP  (cytosol)
   Genes: NC_004663_1_4314
   KEGG R04567; MetaNetX MNXR105028

2. UDP-3-O-[(3R)-3-hydroxymyristoyl]-N-acetylglucosamine amidohydrolase, EC 3.5.1.108
   H2O + UDP-3-O-(beta-hydroxymyristoyl)-N-acetylglucosamine ⇌ Acetate + UDP-3-O-(beta-hydroxymyristoyl)-D-glucosamine  (cytosol)
   Genes: NC_004663_1_4315
   KEGG R04587; MetaNetX MNXR105110

3. (3R)-3-hydroxymyristoyl-[acyl-carrier protein]:UDP-3-O-[(3R)-3-hydroxymyristoyl]-alpha-D-glucosamine N-acetyltransferase, EC 2.3.1.191
   UDP-3-O-(beta-hydroxymyristoyl)-D-glucosamine + HMA → H+ + UDP-2,3-bis(3-hydroxytetradecanoyl)glucosamine + ACP  (cytosol)
   Genes: NC_004663_1_4316
   KEGG R04550; MetaNetX MNXR105007

4. UDP-2,3-bis[(3R)-3-hydroxymyristoyl]-alpha-D-glucosamine 2,3-bis[(3R)-3-hydroxymyristoyl]-beta-D-glucosaminyl 1-phosphate phosphohydrolase, EC 3.6.1.54
   H2O + UDP-2,3-bis(3-hydroxytetradecanoyl)glucosamine → 2 H+ + UMP + Lipid X  (cytosol)
   Genes: NC_004663_1_3790
   KEGG R04549; MetaNetX MNXR105170

5. UDP-2,3-bis(3-hydroxytetradecanoyl)glucosamine:2,3-bis-(3-hydroxytetradecanoyl)-alpha-D-glucosaminyl-1-phosphate 2,3-bis(3-hydroxytetradecanoyl)-glucosaminyltransferase, EC 2.4.1.182
   UDP-2,3-bis(3-hydroxytetradecanoyl)glucosamine + Lipid X ⇌ UDP + Lipid A disaccharide  (cytosol)
   Genes: NC_004663_1_4109
   KEGG R04606; MetaNetX MNXR101119

6. ATP:2,3,2',3'-tetrakis(3-hydroxytetradecanoyl)-D-glucosaminyl-beta-D-1,6-glucosaminyl-alpha-phosphate 4-O'-phosphotransferase, EC 2.7.1.130
   ATP + Lipid A disaccharide → H+ + ADP + Lipid IV(A)  (cytosol)
   Genes: NC_004663_1_1928
   KEGG R04657; MetaNetX MNXR104762

Genes: NC_004663_1_3790, NC_004663_1_4315, NC_004663_1_4109, NC_004663_1_1928, NC_004663_1_4316, NC_004663_1_4314